One subsystem of 225992.5 (emmamglass/ProbioticsAndWomensHealth), a genome-scale metabolic model of Comamonas kerstersii: 17 reactions and 24 genes.
The model file names no subsystems; reactions are grouped by the subsystem or pathway that their identifiers have in BiGG, VMH, KEGG or MetaCyc, so a group may be only a fragment of its pathway.
Gene identifiers with a prefix, such as samy:DB32_006170, appear to be sequence matches in KEGG and can belong to other species.

1. 4-Carboxymethylbut-3-en-4-olide enol-lactonohydrolase, EC 3.1.1.24
   3-oxoadipate-enol-lactone + H2O <-> 3-Oxoadipate + H+  (cytosol)
   Genes: samy:DB32_006170 or cfus:CYFUS_003043

2. Succinyl-CoA:3-oxoadipate CoA-transferase, EC 2.8.3.6
   Succinyl-CoA + 3-Oxoadipate <-> Succinate + 3-Oxoadipyl-CoA  (cytosol)
   Genes: cke:B5M06_07755 or cke:B5M06_07750

3. benzoate 1,2-dioxygenase, EC 1.14.12.10
   Benzoate + NADH + O2 + H+ -> cis-1,2-dihydroxybenzoate + NAD  (cytosol)
   Genes: hoh:Hoch_5279 or rmm:ROSMUCSMR3_03737

4. rxn03898, EC 1.14.12.10
   NADPH + O2 + H+ + Benzoate -> NADP + cis-1,2-dihydroxybenzoate  (cytosol)
   Genes: hoh:Hoch_5279 or rmm:ROSMUCSMR3_03737

5. 2-Hydroxy-4-oxobutane-1,2,4-tricarboxylate 2,3-hydro-lyase, EC 4.2.1.83
   4-Carboxy-4-hydroxy-2-oxoadipate <-> 4-Oxalomesaconate + H2O  (cytosol)
   Genes: cke:B5M06_14265 or cke:B5M06_09325

6. Catechol:oxygen 2,3-oxidoreductase(decyclizing), EC 1.13.11.2
   Catechol + O2 -> 2-Hydroxymuconic semialdehyde + H+  (cytosol)
   Genes: nno:NONO_c44050

7. 2,3-dihydroxybenzenesulfonate 2,3-dioxygenase, EC 1.13.11.2
   3-Sulfocatechol + H2O + O2 -> 2-Hydroxymuconate + 2 H+ + Sulfite  (cytosol)
   Genes: nno:NONO_c44050

8. 4-Hydroxy-4-Methyl-2-Oxoglutarate Pyruvate-Lyase (Pyruvate-Forming), EC 4.1.3.17
   Parapyruvate <-> 2 Pyruvate  (cytosol)
   Genes: btrm:SAMEA390648702205 or cke:B5M06_09330 or ssx:SACTE_2416

9. 4-Carboxy-4-Hydroxy-2-Oxoadipate Oxaloacetate-Lyase (Pyruvate-Forming), EC 4.1.3.17
   4-Carboxy-4-hydroxy-2-oxoadipate <-> Pyruvate + Oxaloacetate  (cytosol)
   Genes: btrm:SAMEA390648702205 or cke:B5M06_09330 or ssx:SACTE_2416

10. 4-Hydroxybenzoate,Nadph:Oxygen Oxidoreductase (3-Hydroxylating), EC 1.14.13.2, 1.14.13.33
   NADPH + O2 + H+ + 4-Hydroxybenzoate -> Protocatechuate + H2O + NADP  (cytosol)
   Genes: cke:B5M06_09310

11. 3-hydroxypimeloyl-CoA:NAD+ oxidoreductase, EC 1.1.1.259
   3-Hydroxypimelyl-CoA + NAD <-> 3-Ketopimelyl-CoA + NADH + H+  (cytosol)
   Genes: frm:BBG19_0341 or cke:B5M06_03220 or cke:B5M06_03090 or cke:B5M06_11465 or cbw:RR42_s3042

12. dicarboxylate 3oxoacyl-coa thiolase (c7:0), EC 2.3.1.-
   CoA + 3-Ketopimelyl-CoA <-> Acetyl-CoA + Glutaryl-CoA  (cytosol)
   Genes: cke:B5M06_03210 or cke:B5M06_07745

13. 4-Carboxy-2-Hydroxymuconate Semialdehyde Hemiacetal:Nadp+ 2-Oxidoreductase, EC 1.1.1.312, 1.2.1.45
   2-Hydroxy-2-hydropyrone-4,6-dicarboxylate + NADP <-> NADPH + H+ + 2-Pyrone-4,6-dicarboxylate  (cytosol)
   Genes: cke:B5M06_09350

14. 2-Pyrone-4,6-dicarboxylate lactonohydrolase, EC 3.1.1.57
   H2O + 2-Pyrone-4,6-dicarboxylate <-> H+ + 4-Carboxy-2-hydroxyhexa-2,4-dienedioate  (cytosol)
   Genes: cke:B5M06_09340

15. 2-Hydroxy-2-hydropyrone-4,6-dicarboxylate:NAD+ 6-oxidoreductase, EC 1.1.1.312, 1.2.1.45
   2-Hydroxy-2-hydropyrone-4,6-dicarboxylate + NAD <-> NADH + H+ + 2-Pyrone-4,6-dicarboxylate  (cytosol)
   Genes: cke:B5M06_09350

16. (S)-3-Hydroxybutanoyl-CoA:NADP+ oxidoreductase, EC 1.1.1.157
   NADPH + H+ + Acetoacetyl-CoA <-> NADP + (S)-3-Hydroxybutyryl-CoA  (cytosol)
   Genes: cke:B5M06_07370

17. pimeloyl-CoA:NAD+ oxidoreductase, EC 1.3.1.62
   NAD + Pimeloyl-CoA <-> 6-Carboxyhex-2-enoyl-CoA + NADH + H+  (cytosol)
   Genes: rme:Rmet_5530

Subsystem: Benzoate degradation